Alanine, aspartate and glutamate metabolism in Finegoldia magna ATCC 29328
Subsystem of 334413.6 (emmamglass/PATHGENN), a genome-scale metabolic model of Finegoldia magna ATCC 29328. It holds 12 reactions and 11 genes.
The model file names no subsystems; reactions are grouped by the subsystem or pathway that their identifiers have in BiGG, VMH, KEGG or MetaCyc, so a group may be only a fragment of its pathway.
The model names genes by KEGG entries, such as tped:TPE_0355. These are probably homologs, not this organism's own genes.

reaction | equation | compartment | EC | gene rule | PMID
rxn24177_c: 2-Oxosuccinamate amidohydrolase | 2-Oxosuccinamate + H2O <-> NH3 + Oxaloacetate | cytosol | 3.5.1.-, 3.5.1.3 | tped:TPE_0355 | -
rxn30355_c: 2-oxoglutarate-glutamate aminotransferase | 2-Oxoglutarate + L-Aspartate <-> L-Glutamate + Oxaloacetate | cytosol | 2.6.1.1 | fma:FMG_0750 | -
rxn27889_c: GOGAT | 2 L-Glutamate + NADP <-> 2-Oxoglutarate + L-Glutamine + NADPH + H+ | cytosol | 1.4.1.13 | sdl:Sdel_1474 or rev:HUE57_11660 | -
rxn27887_c: Glutamate Dehydrogenase 2 | H2O + NADP + L-Glutamate <-> NADPH + NH3 + 2-Oxoglutarate + H+ | cytosol | 1.4.1.3, 1.4.1.4 | sdl:Sdel_1474 or rev:HUE57_11660 | -
rxn19827_c: L-Glutamate:NAD+ oxidoreductase (deaminating) | H2O + NAD + L-Glutamate <-> NADH + NH3 + 2-Oxoglutarate + H+ | cytosol | 1.4.1.2, 1.4.1.3, 1.4.1.4 | fma:FMG_0889 | -
rxn31885_c: 2-Oxoglutaramate amidohydrolase | 2-Oxoglutaramate + H2O <-> NH3 + 2-Oxoglutarate | cytosol | 3.5.1.-, 3.5.1.111, 3.5.1.3 | tped:TPE_0355 | -
rxn30680_c: GLUN | H2O + L-Glutamine -> NH3 + L-Glutamate | cytosol | 3.5.1.2, 3.5.1.38, 6.3.5.4 | haxi:HAALTHF_04080n | -
rxn19836_c: Glutamate-Ammonia Ligase | ATP + NH3 + L-Glutamate -> ADP + Phosphate + L-Glutamine + H+ | cytosol | 6.3.1.2 | fma:FMG_0992 | -
rxn32371_c: Glucosamine--Fructose-6-Phosphate Aminotransferase (Isomerizing) | L-Glutamine + D-fructose-6-phosphate <-> L-Glutamate + D-Glucosamine phosphate | cytosol | 2.6.1.16 | fma:FMG_1216 | -
rxn00347_c: L-Aspartate ammonia-lyase | L-Aspartate <-> Fumarate + NH3 | cytosol | 3.5.1.38, 4.3.1.1 | fma:FMG_0521 | -
rxn00340_c: L-Aspartate:ammonia ligase (AMP-forming) | ATP + NH3 + L-Aspartate -> PPi + AMP + 2 H+ + L-Asparagine | cytosol | 6.3.1.1, 6.3.5.4 | fma:FMG_0872 | -
rxn30618_c: ASNN | H2O + L-Asparagine -> NH3 + L-Aspartate | cytosol | 3.5.1.1, 3.5.1.38 | fma:FMG_0597 | -

Genes: sdl:Sdel_1474, rev:HUE57_11660, fma:FMG_0750, fma:FMG_0992, fma:FMG_0521, fma:FMG_0889, fma:FMG_0872, fma:FMG_0597, haxi:HAALTHF_04080n, tped:TPE_0355, fma:FMG_1216